Cardiolipin Biosynthesis CL(13:0/i-14:0/i-14:0/i-15:0) (SMP0197608)

Organism: Homo sapiens
Category: Metabolic

Summary:
Cardiolipin (CL) is an important component of the inner mitochondrial membrane where it constitutes about 20% of the total lipid composition. It is essential for the optimal function of numerous enzymes that are involved in mitochondrial energy metabolism (Wikipedia). Cardiolipin biosynthesis occurs mainly in the mitochondria, but there also exists an alternative synthesis route for CDP-diacylglycerol that takes place in the endoplasmic reticulum. This second route may supplement this pathway. All membrane-localized enzymes are coloured dark green in the image. First, dihydroxyacetone phosphate (or glycerone phosphate) from glycolysis is used by the cytosolic enzyme glycerol-3-phosphate dehydrogenase [NAD(+)] to synthesize sn-glycerol 3-phosphate. Second, the mitochondrial outer membrane enzyme glycerol-3-phosphate acyltransferase esterifies an acyl-group to the sn-1 position of sn-glycerol 3-phosphate to form 1-acyl-sn-glycerol 3-phosphate (lysophosphatidic acid or LPA). Third, the enzyme 1-acyl-sn-glycerol-3-phosphate acyltransferase converts LPA into phosphatidic acid (PA or 1,2-diacyl-sn-glycerol 3-phosphate) by esterifying an acyl-group to the sn-2 position of the glycerol backbone. PA is then transferred to the inner mitochondrial membrane to continue cardiolipin synthesis. Fourth, magnesium-dependent phosphatidate cytidylyltransferase catalyzes the conversion of PA into CDP-diacylglycerol. Fifth, CDP-diacylglycerol--glycerol-3-phosphate 3-phosphatidyltransferase synthesizes phosphatidylglycerophosphate (PGP). Sixth, phosphatidylglycerophosphatase and protein-tyrosine phosphatase dephosphorylates PGP to form phosphatidylglycerol (PG). Last, cardiolipin synthase catalyzes the synthesis of cardiolipin by transferring a phosphatidyl group from a second CDP-diacylglycerol to PG. It requires a divalent metal cation cofactor.

Reactions among these elements:
1. Dihydroxyacetone phosphate + NADH => Glycerol 3-phosphate + NAD; enzyme: Glycerol-3-phosphate dehydrogenase [NAD(+)], cytoplasmic (GPD1)

Proteins:
Glycerol-3-phosphate dehydrogenase [NAD(+)], cytoplasmic (GPD1, P21695); 1-Acyl-sn-glycerol-3-phosphate acyltransferase epsilon (AGPAT5, Q9NUQ2); Phosphatidate cytidylyltransferase 2 (CDS2, O95674); CDP-diacylglycerol--glycerol-3-phosphate 3-phosphatidyltransferase, mitochondrial (PGS1, Q32NB8); Phosphatidylglycerophosphatase and protein-tyrosine phosphatase 1 (PTPMT1, Q8WUK0); Cardiolipin synthase (CRLS1, Q9UJA2); Glycerol-3-phosphate acyltransferase

Genes in the diagram:
GPAM

Metabolites:
CDP-DG(i-14:0/i-15:0); Coenzyme A; Cytidine monophosphate; Cytidine triphosphate; Dihydroxyacetone phosphate; Glycerol 3-phosphate; Hydrogen Ion; Isotetradecanoyl-CoA; NAD; NADH; PG(16:0/16:0); Phosphate; Pyrophosphate; Tridecanoyl-CoA; Water

References:
PMID 16678169, PMID 21173190, PMID 22409430, PMID 18238778, PMID 16460752, PMID 24549054, PMID 7772607, PMID 14702039, PMID 17974005